A KEGG organism pathway
Organism: Marinobacter sp. CP1 (Prokaryotes > Bacteria > other Gammaproteobacteria > Marinobacter)
Derived from the reference map by orthology, which does not show that the pathway is active here.
Only part of this genome's gene assignments is listed here.

Interactions and regulation (reference wiring, genes placed by orthology)
ACP86_18450 [iscS] activates ACP86_10525 [TST].
ACP86_18450 [iscS] activates ACP86_00290 [tusA].
moaD binds ACP86_14695 [moeB].
moaD activates ACP86_12245 [MOCS2B].
ACP86_18450 [iscS] activates ACP86_14695 [moeB].
ACP86_18450 [iscS] activates ACP86_07555 [thiI].

Genes
mnmA (ACP86_00575): tRNA 2-thiouridylase [K00566; EC 2.8.1.13]
ACP86_10525: 3-mercaptopyruvate sulfurtransferase [K01011; EC 2.8.1.1, 2.8.1.2]
ACP86_07555: tRNA s(4)U8 sulfurtransferase [K03151; EC 2.8.1.4]
ACP86_12245: molybdenum cofactor biosynthesis protein MoaE [K03635; EC 2.8.1.12]
moaD (ACP86_12250): sulfur-carrier protein [K03636]
moaC (ACP86_14300): molybdenum cofactor biosynthesis protein MoaC [K03637; EC 4.6.1.17]
ACP86_12260: molybdopterin biosynthesis protein B [K03638; EC 2.7.7.75]
ACP86_04990: molybdenum cofactor biosynthesis protein A [K03639; EC 4.1.99.22]
ACP86_00290: response regulator SirA [K04085; EC 2.8.1.-]
ACP86_18450: cysteine desulfurase [K04487; EC 2.8.1.7]
ACP86_21325: sulfur relay protein TusB [K07237]
ACP86_14695: molybdopterin-synthase adenylyltransferase [K21029; EC 2.7.7.80]

The pathway described above: Sulfur relay system - Marinobacter sp. CP1
KEGG pathway mari04122
Class: Genetic Information Processing > Folding, sorting and degradation
